One subsystem of Model Exported from COBRA Toolbox (hongzhonglu/yeast_GEM_multi_omics_analysis), a genome-scale metabolic model of Saccharomyces cerevisiae S288C: 13 reactions and 56 genes.

reaction | equation | compartment | EC | gene rule | PMID
ATP synthase | ADP + 3 H+ + phosphate → ATP + 2 H+ + H2O | cytoplasm | - | ATP8 and ATP6 and OLI1 and ATP1 and ATP3 and ATP16 and ATP5 and ATP17 and ATP2 and ATP7 and ATP14 and ATP18 and ATP4 and ATP15 and TIM11 and ATP20 and ATP19 | -
inorganic diphosphatase | diphosphate + H2O → H+ + 2 phosphate | cytoplasm | - | IPP1 | -
inorganic diphosphatase | diphosphate + H2O → H+ + 2 phosphate | cytoplasm | - | PPA2 | -
NADH dehydrogenase, cytosolic/mitochondrial | H+ + NADH + ubiquinone-6 → NAD + ubiquinol-6 | cytoplasm | - | NDE2 or NDE1 | -
NADH:ubiquinone oxidoreductase | H+ + NADH + ubiquinone-6 → NAD + ubiquinol-6 | cytoplasm | - | NDI1 | -
polyphosphate polymerase, c | 2 ATP + H2O → 2 ADP + H+ + polyphosphate | cytoplasm | - | VTC4 | -
polyphosphate phosphohydrolase, v | H2O + polyphosphate ⇌ H+ + 2 phosphate | cytoplasm | - | PPX1 or PPN1 | -
polyphosphate phosphohydrolase, m | H2O + polyphosphate ⇌ H+ + 2 phosphate | cytoplasm | - | PPX1 or PPN1 | -
polyphosphate phosphohydrolase, n | H2O + polyphosphate ⇌ H+ + 2 phosphate | cytoplasm | - | PPX1 or PPN1 | -
ferrocytochrome-c:hydrogen-peroxide oxidoreductase | 2 ferrocytochrome c + hydrogen peroxide → 2 ferricytochrome c + 2 H2O | cytoplasm | - | (CYC7 and CCP1) or (CYC1 and CCP1) | -
ubiquinol:ferricytochrome c reductase | 2 ferricytochrome c + 1.266 H+ + ubiquinol-6 → 2 ferrocytochrome c + 2.532 H+ + ubiquinone-6 | cytoplasm | - | (COB and COR1 and QCR7 and RIP1 and CYC7 and QCR6 and QCR9 and QCR10 and QCR8 and CYT1 and QCR2) or (COB and COR1 and QCR7 and RIP1 and QCR6 and QCR9 and QCR10 and QCR8 and CYC1 and CYT1 and QCR2) | -
ferrocytochrome-c:oxygen oxidoreductase | ferrocytochrome c + 1.266 H+ + 0.25 oxygen → ferricytochrome c + 0.633 H+ + 0.5 H2O | cytoplasm | - | (COX1 and COX2 and COX3 and COX9 and CYC7 and COX4 and COX13 and COX6 and COX5B and COX12 and COX8 and COX7) or (COX1 and COX2 and COX3 and COX9 and CYC7 and COX4 and COX13 and COX6 and COX12 and COX8 and COX7 and COX5A) or (COX1 and COX2 and COX3 and COX9 and COX4 and COX13 and COX6 and COX5B and CYC1 and COX12 and COX8 and COX7) or (COX1 and COX2 and COX3 and COX9 and COX4 and COX13 and COX6 and CYC1 and COX12 and COX8 and COX7 and COX5A) or (COX1 and COX2 and COX3 and COX9 and COX23 and COX20 and COX18 and COX16 and COX11 and COX19) | -
thiosulfate:ferricytochrome-c oxidoreductase | 2 ferricytochrome c + 2 thiosulfate ⇌ 2 ferrocytochrome c + tetrathionate | cytoplasm | - | - | -

Subsystem: Oxidative phosphorylation